One subsystem of Leptolyngbya_sp.O-77 (paromita98/RECONSTRUCTION-OF-GENOME-SCALE-METABOLIC-MODEL), a genome-scale metabolic model of an organism or community that the file does not name: 21 reactions and 2 genes.

- CDPcholine + 1,2-Diacyl-sn-glycerol → H+ + CMP + Lecithin in the cytosol. CDP-choline:1,2-diacyl-sn-glycerol cholinephosphotransferase (EC 2.7.8.2, 2.7.8.16), encoded by NZ_AP017367_1_2011380_2010484.
- Acyl-CoA + 2-Acyl-sn-glycerol 3-phosphate → H+ + CoA + 1,2-diacyl-sn-glycerol 3-phosphate in the cytosol. Acyl-CoA:2-acyl-sn-glycerol-3-phosphate O-acyltransferase (EC 2.3.1.51), encoded by NZ_AP017367_1_2674524_2673886.
- CDPcholine + 1-Alkyl-2-acetyl-sn-glycerol ⇌ H+ + CMP + 2-Acetyl-1-alkyl-sn-glycero-3-phosphocholine in the cytosol. CDP-choline:1-alkyl-2-acetylglycerol cholinephosphotransferase (EC 2.7.8.2, 2.7.8.16), encoded by NZ_AP017367_1_2011380_2010484.
- 1,2-Diacyl-sn-glycerol + CMP-2-trimethylaminoethylphosphonate ⇌ H+ + CMP + Diacylglyceryl-2-trimethylaminoethylphosphonate in the cytosol. CMP-N-trimethyl-2-aminoethylphosphonate:1,2-diacylglycerol cholinephosphotransferase (EC 2.7.8.2, 2.7.8.16), encoded by NZ_AP017367_1_2011380_2010484.
- CDPcholine + 1-Alkyl-2-acylglycerol ⇌ H+ + CMP + 1-Radyl-2-acyl-sn-glycero-3-phosphocholine in the cytosol. rxn07266 (EC 2.7.8.2, 2.7.8.16), encoded by NZ_AP017367_1_2011380_2010484.
- H+ + Dodecanoyl-ACP + 1-dodecanoyl-sn-glycerol 3-phosphate → ACP + 1,2-didodecanoyl-sn-glycerol 3-phosphate in the cytosol. 1-tetradecanoyl-sn-glycerol 3-phosphate O-acyltransferase (n-C12:0) (EC 2.3.1.51), encoded by NZ_AP017367_1_2674524_2673886.
- H+ + Myristoyl-ACP + 1-tetradecanoyl-sn-glycerol 3-phosphate ⇌ ACP + 1,2-ditetradecanoyl-sn-glycerol 3-phosphate in the cytosol. 1-tetradecanoyl-sn-glycerol 3-phosphate O-acyltransferase (n-C14:0) (EC 2.3.1.51), encoded by NZ_AP017367_1_2674524_2673886.
- Tetradecenoyl-ACP + 1-tetradec-7-enoyl-sn-glycerol 3-phosphate → ACP + 1,2-ditetradec-7-enoyl-sn-glycerol 3-phosphate in the cytosol. 1-tetradec-7-enoyl-sn-glycerol 3-phosphate O-acyltransferase (n-C14:1) (EC 2.3.1.51), encoded by NZ_AP017367_1_2674524_2673886.
- Palmitoyl-ACP + 1-hexadecanoyl-sn-glycerol 3-phosphate → ACP + 1,2-dihexadecanoyl-sn-glycerol 3-phosphate in the cytosol. 1-hexadecanoyl-sn-glycerol 3-phosphate O-acyltransferase (n-C16:0) (EC 2.3.1.51), encoded by NZ_AP017367_1_2674524_2673886.
- Hexadecenoyl-ACP + 1-hexadec-9-enoyl-sn-glycerol 3-phosphate → ACP + 1,2-dihexadec-9-enoyl-sn-glycerol 3-phosphate in the cytosol. 1-hexadec-7-enoyl-sn-glycerol 3-phosphate O-acyltransferase (n-C16:1) (EC 2.3.1.51), encoded by NZ_AP017367_1_2674524_2673886.
- H+ + Octadecanoyl-ACP + 1-octadecanoyl-sn-glycerol 3-phosphate → ACP + 1,2-dioctadecanoyl-sn-glycerol 3-phosphate in the cytosol. 1-octadecanoyl-sn-glycerol 3-phosphate O-acyltransferase (n-C18:0) (EC 2.3.1.51), encoded by NZ_AP017367_1_2674524_2673886.
- Octadecenoyl-ACP + 1-octadec-11-enoyl-sn-glycerol 3-phosphate → ACP + 1,2-dioctadec-11-enoyl-sn-glycerol 3-phosphate in the cytosol. 1-octadec-7-enoyl-sn-glycerol 3-phosphate O-acyltransferase (n-C18:1) (EC 2.3.1.51), encoded by NZ_AP017367_1_2674524_2673886.
- Palmitoyl-CoA + 1-hexadecanoyl-sn-glycerol 3-phosphate → CoA + 1,2-dihexadecanoyl-sn-glycerol 3-phosphate in the cytosol. palmitoyl-1-acylglycerol-3-phosphate O-acyltransferase (EC 2.3.1.51), encoded by NZ_AP017367_1_2674524_2673886.
- H+ + Myristoyl-CoA + 1-tetradecanoyl-sn-glycerol 3-phosphate → CoA + 1,2-ditetradecanoyl-sn-glycerol 3-phosphate in the cytosol. myristoyl-1-acylglycerol-3-phosphate O-acyltransferase (EC 2.3.1.51), encoded by NZ_AP017367_1_2674524_2673886.
- H+ + strcoa + 1-octadecanoyl-sn-glycerol 3-phosphate → CoA + 1,2-dioctadecanoyl-sn-glycerol 3-phosphate in the cytosol. stearoyl-1-acylglycerol-3-phosphate O-acyltransferase (EC 2.3.1.51), encoded by NZ_AP017367_1_2674524_2673886.
- fa11coa + 1-isoheptadecanoyl-sn-glycerol 3-phosphate → H+ + CoA + 1,2-diisoheptadecanoyl-sn-glycerol 3-phosphate in the cytosol. isoheptadecanoyl-1-acylglycerol-3-phosphate O-acyltransferase (EC 2.3.1.51), encoded by NZ_AP017367_1_2674524_2673886.
- fa12coa + 1-anteisoheptadecanoyl-sn-glycerol 3-phosphate → H+ + CoA + 1,2-dianteisoheptadecanoyl-sn-glycerol 3-phosphate in the cytosol. anteisoheptadecanoyl-1-acylglycerol-3-phosphate O-acyltransferase (EC 2.3.1.51), encoded by NZ_AP017367_1_2674524_2673886.
- fa1coa + 1-isotetradecanoyl-sn-glycerol 3-phosphate → H+ + CoA + 1,2-diisotetradecanoyl-sn-glycerol 3-phosphate in the cytosol. isotetradecanoyl-1-acylglycerol-3-phosphate O-acyltransferase (EC 2.3.1.51), encoded by NZ_AP017367_1_2674524_2673886.
- fa3coa + 1-isopentadecanoyl-sn-glycerol 3-phosphate → H+ + CoA + 1,2-diisopentadecanoyl-sn-glycerol 3-phosphate in the cytosol. isopentadecanoyl-1-acylglycerol-3-phosphate O-acyltransferase (EC 2.3.1.51), encoded by NZ_AP017367_1_2674524_2673886.
- fa4coa + 1-anteisopentadecanoyl-sn-glycerol 3-phosphate → H+ + CoA + 1,2-dianteisopentadecanoyl-sn-glycerol 3-phosphate in the cytosol. anteisopentadecanoyl-1-acylglycerol-3-phosphate O-acyltransferase (EC 2.3.1.51), encoded by NZ_AP017367_1_2674524_2673886.
- fa6coa + 1-isohexadecanoyl-sn-glycerol 3-phosphate → H+ + CoA + 1,2-diisohexadecanoyl-sn-glycerol 3-phosphate in the cytosol. isohexadecanoyl-1-acylglycerol-3-phosphate O-acyltransferase (EC 2.3.1.51), encoded by NZ_AP017367_1_2674524_2673886.

Subsystem: anandamide biosynthesis I